One subsystem of Generic genome-scale metabolic model of Homo sapiens (QuantitativeBiology/ai-hackathon-humangem), a genome-scale metabolic model of Homo sapiens: 20 reactions and 21 genes.

- dolichyl-phosphate-D-mannose + gpi heparan sulfate -> dolichyl-phosphate + H+ + Mannosyl-3-(Phosphoethanolaminyl-Mannosyl)-Glucosaminyl-Acylphosphatidylinositol (M4A) in the endoplasmic reticulum. H8 Mannosyltransferase, Endoplasmic Reticulum (EC 2.4.1.-), encoded by PIGZ. PMID 15208306.
- dolichyl-phosphate-D-mannose + gpi heparan sulfate -> dolichyl-phosphate + H+ + Mannosyl-3-(Phosphoethanolaminyl-Mannosyl)-Glucosaminyl-Acylphosphatidylinositol (M4A)) in the endoplasmic reticulum. H8 Mannosyltransferase, Endoplasmic Reticulum (EC 2.4.1.-), encoded by PIGZ. PMID 15208306.
- glycophosphatidylinositol-(GPI)-anchored-protein-precursor + Mannosyl-3-(Phosphoethanolaminyl-Mannosyl)-Glucosaminyl-Acylphosphatidylinositol (M4A)) -> gpi_sig + Mannosyl-3-(Phosphoethanolaminyl-Mannosyl)-Glucosaminyl-Acylphosphatidylinositol-Protein (M4A) in the endoplasmic reticulum. M4A Transamidase, Endoplasmic Reticulum (EC 1.4.3.14), encoded by PIGS and PIGU and PIGK and GPAA1. PMID 10727241, 11483512, 12802054, 15208306, 9356492, 9468317. MetaNetX MNXR101312.
- mem2emgacpail heparan sulfate + PE-LD pool -> 1,2-diacylglycerol-LD-PE pool + Mannosyl-3-(Phosphoethanolaminyl-Mannosyl)-Glucosaminyl-Acylphosphatidylinositol (M4A)) in the endoplasmic reticulum. M4B Phosphoethanolaminyl Transferase, Endoplasmic Reticulum, encoded by PIGF and PIGG. PMID 15208306, 15632136. MetaNetX MNXR101314.
- H2O + phosphatidylinositol-4,5-bisphosphate <-> 1-phosphatidyl-1D-myo-inositol-5-phosphate + Pi in the nucleus. Phosphatidylinositol-3,4-Bisphosphate 4-Phosphatase (EC 3.1.3.66), no gene assigned. PMID 11756679, 7556092, 7567999, 9295334, 9356448. MetaNetX MNXR146046.
- 1-phosphatidyl-1D-myo-inositol-5-phosphate + H2O -> PI pool + Pi in the nucleus. Phosphatidylinositol-3,4,5-Trisphosphate 3-Phosphatase (EC 3.1.3.67), no gene assigned. PMID 7556092, 9367831. MetaNetX MNXR103512.
- 1-phosphatidyl-1D-myo-inositol-5-phosphate + ATP -> ADP + H+ + phosphatidylinositol-3,5-bisphosphate in the nucleus. Phosphatidylinositol 3-Kinase (EC 2.7.1.137), encoded by (PIK3C2A and PIK3C2B) or PIK3C2G. PMID 10358929, 11493657, 9043658, 9211928. MetaNetX MNXR102817.
- 1-phosphatidyl-1D-myo-inositol-5-phosphate + ATP -> ADP + H+ + phosphatidylinositol-4,5-bisphosphate in the Golgi apparatus. 1-Phosphatidylinositol 4-Kinase (EC 2.7.1.67), encoded by PI4KB or PI4KA. PMID 10358929, 11493657, 7961848, 9211928. MetaNetX MNXR146031.
- 1-phosphatidyl-1D-myo-inositol-5-phosphate + ATP -> ADP + H+ + phosphatidylinositol-4,5-bisphosphate in the endoplasmic reticulum. Phosphatidylinositol 3-Kinase (EC 2.7.1.137), encoded by PI4KB or PI4KA. PMID 10358929, 11493657, 9043658, 9211928. MetaNetX MNXR146031.
- 1-phosphatidyl-1D-myo-inositol-3-phosphate + ATP -> ADP + H+ + phosphatidylinositol-3,5-bisphosphate in the Golgi apparatus. 1-Phosphatidylinositol-4-Phosphate 5-Kinase (EC 2.7.1.68), encoded by PIP5K1B or PIP5K1A or PIP5K1C. PMID 10231032, 10358929, 11493657, 9211928. MetaNetX MNXR189801.
- ATP + phosphatidylinositol-3,5-bisphosphate -> ADP + H+ + phosphatidylinositol-3,4,5-trisphosphate in the Golgi apparatus. 1-Phosphatidylinositol-4-Phosphate 5-Kinase (EC 2.7.1.68), encoded by PIP5K1B or PIP5K1A or PIP5K1C. PMID 10231032, 10358929, 11493657, 9211928. MetaNetX MNXR103589.
- 1-phosphatidyl-1D-myo-inositol-3-phosphate + ATP -> ADP + H+ + phosphatidylinositol-3,5-bisphosphate in the nucleus. 1-Phosphatidylinositol-4-Phosphate 5-Kinase (EC 2.7.1.68), no gene assigned. PMID 10231032, 10358929, 11493657, 9211928. MetaNetX MNXR189801.
- 1-phosphatidyl-1D-myo-inositol-3-phosphate + ATP -> ADP + H+ + phosphatidylinositol-3,5-bisphosphate in the endoplasmic reticulum. 1-Phosphatidylinositol-4-Phosphate 5-Kinase (EC 2.7.1.68), encoded by PIP4K2A or PIP4K2C or PIP4K2B. PMID 10231032, 10358929, 11493657, 9211928. MetaNetX MNXR189801.
- ATP + phosphatidylinositol-3,5-bisphosphate -> ADP + H+ + phosphatidylinositol-3,4,5-trisphosphate in the endoplasmic reticulum. 1-Phosphatidylinositol-4-Phosphate 5-Kinase (EC 2.7.1.68), encoded by PIP4K2A or PIP4K2C or PIP4K2B. PMID 10231032, 10358929, 11493657, 9211928. MetaNetX MNXR103589.
- H2O + phosphatidylinositol-3,4,5-trisphosphate <-> phosphatidylinositol-3,5-bisphosphate + Pi in the endoplasmic reticulum. Phosphatidylinositol-3,4,5-Trisphosphate 3-Phosphatase (EC 3.1.3.67), encoded by TPTE2. PMID 7556092. MetaNetX MNXR103860.
- H2O + PI pool -> H+ + inositol + phosphatidate-LD-PI pool in the cytosol. Phospholipase D (EC 3.1.4.4), encoded by PLD2. PMID 3135804. MetaNetX MNXR103861.
- H2O + PI pool -> H+ + inositol + phosphatidate-LD-PI pool in the Golgi apparatus. Phospholipase D (EC 3.1.4.4), encoded by PLD1. PMID 3135804. MetaNetX MNXR103861.
- H2O + PI pool -> H+ + inositol + phosphatidate-LD-PI pool in the endoplasmic reticulum. Phospholipase D (EC 3.1.4.4), encoded by PLD1. PMID 3135804. MetaNetX MNXR103861.
- H2O + phosphatidylinositol-4,5-bisphosphate <-> 1-phosphatidyl-1D-myo-inositol-5-phosphate + Pi in the mitochondria. Phosphatidylinositol-3,4-Bisphosphate 4-Phosphatase (EC 3.1.3.66), no gene assigned. PMID 11756679, 7556092, 7567999, 9295334, 9356448. MetaNetX MNXR146046.
- 1-phosphatidyl-1D-myo-inositol-5-phosphate + ATP -> ADP + H+ + phosphatidylinositol-4,5-bisphosphate in the mitochondria. 1-Phosphatidylinositol 4-Kinase (EC 2.7.1.67), encoded by PI4KB or PI4KA. PMID 10358929, 11493657, 7961848, 9211928. MetaNetX MNXR146031.

Genes: PIGZ, PIGS, PIGU, PIGK, GPAA1, PIGF, PIGG, PIP5K1B, PIP5K1A, PIP5K1C, PIP4K2A, PIP4K2C, PIP4K2B, PI4KB, PI4KA, PIK3C2A, PIK3C2B, PIK3C2G, TPTE2, PLD2, PLD1

Subsystem: Phosphatidylinositol phosphate metabolism